One subsystem of AGORA2 Klebsiella pneumoniae PR04, a genome-scale metabolic model of Klebsiella pneumoniae PR04, version 2.01: 52 reactions and 47 genes.
Reactions are grouped by the subsystem they have in other AGORA2 strains.

reaction | equation | compartment | EC | gene rule | PMID
alcophosphamide:NAD+ oxidoreductase | Aldophosphamide + H+ + NADH ⇌ Alcophosphamide + NAD+ | cytoplasm | - | WP_038807841.1 or WP_038808606.1 or G421_RS19210 or WP_004151164.1 or WP_004192328.1 or G421_RS09950 or G421_RS16065 or G421_RS11815 or G421_RS22850 or G421_RS10110 | -
2-carboxybenzaldehyde dehydrogenase | H2O + NAD+ + o-Formylbenzoic acid ⇌ 2 H+ + NADH + Phthalate | cytoplasm | - | WP_002913227.1 or WP_002920570.1 or G421_RS23180 or G421_RS21755 or WP_023158325.1 | -
Chlorobenzene Reductase | H+ + Monochlorobenzene + NADH + O2 → 3-Chloro-cis-1,2-dihydroxycyclohexa-3,5-diene + NAD+ | cytoplasm | - | G421_RS00100 | -
cis-3-Chloro-2-propene-1-ol:NAD+ oxidoreductase | cis-3-Chloro-2-propene-1-ol + NAD+ ⇌ cis-3-Chloroallyl aldehyde + H+ + NADH | cytoplasm | - | G421_RS16065 or G421_RS19210 or WP_004151164.1 or WP_004192328.1 or G421_RS09950 or WP_038807841.1 or WP_038808606.1 or G421_RS10110 or G421_RS22850 or G421_RS11815 | -
Cephalosporin-C acetylhdrolase | Cephalosporin C + H2O ⇌ Acetate + Deacetylcephalosporin C + H+ | cytoplasm | - | WP_002883417.1 | -
9H-carbazole,NADH:oxygen oxidoreductase (2,3-hydroxylating) | Carbazole + H+ + NADH + O2 → 2-Aminobiphenyl-2,3-diol + NAD+ | cytoplasm | - | G421_RS00100 | -
Dibenzo-p-dioxin Reductase | Dibenzo-p-dioxin + NADH + O2 → NAD+ + 2,2,3-Trihydroxydiphenylether | cytoplasm | - | G421_RS00100 | -
Malonyl-CoA:3,4-dichloroaniline N-malonyltransferase | 3,4-Dichloroaniline + Malonyl-CoA ⇌ N-(3,4-Dichlorophenyl)-malonamate + CoA | cytoplasm | - | G421_RS21565 or WP_004175970.1 | -
1,4-Dichlorobenzene Reductase | 1,4-Dichlorobenzene + H+ + NADH + O2 → 3,6-Dichloro-cis-1,2-dihydroxycyclohexa-3,5-diene + NAD+ | cytoplasm | - | G421_RS00100 | -
Dichloromethane chloride-lyase (chloride-hydrolysing) | Dichloromethane + H2O ⇌ 2 Hydrochloric Acid + formaldehyde | cytoplasm | - | WP_002883383.1 or G421_RS20185 or G421_RS17260 | -
formaldehyde:NAD+ oxidoreductase (mycothiol-formylating) | formaldehyde + Mycothiol + NAD+ ⇌ H+ + NADH + S-Formylmycothiol | cytoplasm | - | WP_002913227.1 or WP_002920570.1 or G421_RS23180 or G421_RS21755 or WP_023158325.1 | -
5,6-dihydro-5-fluorouracil amidohydrolase | 5,6-Dihydro-5-fluorouracil + H2O ⇌ alpha-Fluoro-beta-ureidopropionic acid + H+ | cytoplasm | - | G421_RS12620 or G421_RS07205 or G421_RS18060 or G421_RS18050 | -
Dibenzofuran Reductase | Dibenzofuran + H+ + NADH + O2 → NAD+ + 2,2,3-Trihydroxybiphenyl | cytoplasm | - | G421_RS00100 | -
5-deoxy-5-fluorocytidine aminohydrolase | 5-Deoxy-5-fluorocytidine + H2O + H+ ⇌ 5-Deoxy-5-fluorouridine + Ammonium | cytoplasm | - | G421_RS08105 | -
2,5-Dioxopiperazine amidohydrolase | 2,5-Dioxopiperazine + H2O ⇌ Glycylglycine | cytoplasm | - | WP_004215084.1 | -
Ethylbenzene Reductase | Ethylbenzene + H+ + NADH + O2 → cis-1,2-Dihydro-3-ethylcatechol + NAD+ | cytoplasm | - | G421_RS00100 | -
Fluorobenzene Reductase: NADPH | Fluorobenzene + H+ + NADH + O2 → 1-Fluorocyclohexadiene-cis,cis-1,2-diol + NAD+ | cytoplasm | - | G421_RS00100 | -
Fluorobenzene Reductase: NADH | Fluorobenzene + H+ + NADH + O2 → 4-Fluorocyclohexadiene-cis,cis-1,2-diol + NAD+ | cytoplasm | - | G421_RS00100 | -
4-formylbenzenesulfonate:NAD+ oxidoreductase | 4-Sulfobenzaldehyde + H2O + NAD+ ⇌ 4-Sulfobenzoate + 2 H+ + NADH | cytoplasm | - | WP_038808599.1 | -
ATP:5-fluorodeoxyuridine 5-phosphotransferase | 5-Fluorodeoxyuridine + ATP ⇌ 5-Fluorodeoxyuridine monophosphate + ADP | cytoplasm | - | WP_002915158.1 | -
fluoroacetaldehyde:L-threonine aldehydetransferase | Fluoroacetaldehyde + L-threonine ⇌ 4-Fluoro-L-threonine + Acetaldehyde | cytoplasm | - | WP_004149616.1 | -
fluorene,NADH:oxygen oxidoreductase | Diphenylenemethane + H+ + NADH + O2 → Diphenylene carbinol + H2O + NAD+ | cytoplasm | - | G421_RS00100 | -
ATP:5-fluorouridine 5-phosphotransferase | 5-Fluorouridine + ATP ⇌ 5-Fluorouridine monophosphate + ADP | cytoplasm | - | G421_RS04875 or WP_038807604.1 | -
5-fluorouridine monophosphate:diphosphate phospho-alpha-D-ribosyl-transferase | 5-Fluorouracil + H+ + 5-Phospho-alpha-D-ribose 1-diphosphate ⇌ 5-Fluorouridine monophosphate + Diphosphate | cytoplasm | - | G421_RS07665 or WP_002913213.1 | -
ATP:guanidinoethyyl-methyl-phosphate phosphotransferase | ATP + Guanidinoethyl methyl phosphate ⇌ ADP + H+ + N-Phosphoguanidinoethyl methyl phosphate | cytoplasm | - | G421_RS23450 | -
4-Hydroxybenzoylformate carboxy-lyase | 4-Hydroxybenzoylformate + H+ ⇌ 4-Hydroxybenzaldehyde (iJN746) + CO2 | cytoplasm | - | G421_RS00090 | -
(1-Hydroxycyclohexan-1-yl)acetyl-CoA cyclohexanone-lyase | (1-Hydroxycyclohexan-1-yl)acetyl-CoA ⇌ Acetyl-CoA + Cyclohexanone + H+ | cytoplasm | - | G421_RS19685 or WP_004184400.1 | -
Trichloroethanol:NAD+ Oxidoreductase | Chloral Hydrate + H+ + NADH → Trichloroethanol + H2O + NAD+ | cytoplasm | 1.1.1.1 | G421_RS10110 or G421_RS22850 or G421_RS11815 or G421_RS16065 or WP_004151164.1 or WP_004192328.1 or G421_RS09950 or G421_RS19210 or WP_038808606.1 or WP_038807841.1 | -
4-Hydroxymethylsalicylaldehyde: NAD+ Oxidoreductase | 2-Hydroxy-4-hydroxymethyl-benzaldehyde + H2O + NAD+ ⇌ 4-Hydroxymethylsalicylate + 2 H+ + NADH | cytoplasm | - | WP_002920570.1 or WP_002913227.1 or G421_RS23180 or G421_RS21755 or WP_023158325.1 | -
1-Hydroxy-2-naphthaldehyde: NAD+ Oxidoreductase | 1-Hydroxy-2-naphthaldehyde + H2O + NAD+ ⇌ 1-Hydroxy-2-naphthoate + 2 H+ + NADH | cytoplasm | - | G421_RS23180 or WP_002913227.1 or WP_002920570.1 or WP_023158325.1 or G421_RS21755 | -
4-hydroxy-5-phenyltetrahydro-1,3-oxazin-2-one:NAD+ oxidoreductase | 4-Hydroxy-5-phenyltetrahydro-1,3-oxazin-2-one + NAD+ ⇌ 5-Phenyl-1,3-oxazinane-2,4-dione + H+ + NADH | cytoplasm | - | WP_004192328.1 or WP_004151164.1 or G421_RS09950 or G421_RS19210 or WP_038808606.1 or WP_038807841.1 or G421_RS16065 or G421_RS22850 or G421_RS11815 or G421_RS10110 | -
4-isopropylbenzoate:oxygen 2,3-oxidoreductase | H+ + NADH + O2 + p-Cumate → cis-2,3-Dihydroxy-2,3-dihydro-p-cumate + NAD+ | cytoplasm | - | G421_RS00100 | -
ATP:5-methyldeoxycytidine-5-phosphate phosphotransferase | ATP + Deoxy-5-methylcytidylate ⇌ 5-Methyldeoxycytidine diphosphate + ADP | cytoplasm | - | WP_002889306.1 | -
3-Methylsalicylaldehyde: NAD+ Oxidoreductase | H2O + 2-Hydroxy-3-methylbenzaldehyde + NAD+ ⇌ 3-Methylsalicylate + 2 H+ + NADH | cytoplasm | - | G421_RS21755 or WP_023158325.1 or WP_002920570.1 or WP_002913227.1 or G421_RS23180 | -
narbomycin,reduced ferredoxin:oxygen oxidoreductase (pikromycin-forming) | H+ + NADPH + Narbomycin + O2 → H2O + NADP+ + Pikromycin | cytoplasm | - | WP_038807973.1 | -
1-Naphthaldehyde: NAD+ Oxidoreductase | 1-Naphthaldehyde + H2O + NAD+ ⇌ alpha-Naphthoic acid + 2 H+ + NADH | cytoplasm | - | WP_023158325.1 or G421_RS21755 or G421_RS23180 or WP_002920570.1 or WP_002913227.1 | -
1-Naphthoate Reductase | alpha-Naphthoic acid + H+ + NADH + O2 → cis-1,2-Dihydroxy-1,2-dihydro-8-carboxynaphthalene + NAD+ | cytoplasm | - | G421_RS00100 | -
2-Naphthaldehyde: NAD+ Oxidoreductase | 2-Naphthaldehyde + H2O + NAD+ ⇌ beta-Naphthoic acid + 2 H+ + NADH | cytoplasm | - | WP_002913227.1 or WP_002920570.1 or G421_RS23180 or G421_RS21755 or WP_023158325.1 | -
o-Toluate Reductase | 2-Methylbenzoic acid + H+ + NADH + O2 → 1,2-Dihydroxy-6-methylcyclohexa-3,5-dienecarboxylate + NAD+ | cytoplasm | - | G421_RS00100 | -
Penicillin hydrolase | H2O + Penicillin ⇌ H+ + Penicilloic acid | cytoplasm | - | G421_RS12620 or G421_RS18060 or G421_RS07205 or G421_RS18050 | -
Penicillin G Hydrolase | H2O + Penicillin G → Benzylpenicilloic acid + H+ | cytoplasm | - | G421_RS12620 or G421_RS07205 or G421_RS18060 or G421_RS18050 | -
Paraoxon Hydrolase | H2O + Paraoxon ⇌ 4-nitrophenolate + Diethylphosphoric acid + H+ | cytoplasm | - | WP_004210697.1 or G421_RS05960 | -
Parathion Hydrolase | H2O + Parathion ⇌ 4-nitrophenolate + Diethylthiophosphoric acid + H+ | cytoplasm | - | WP_004210697.1 or G421_RS05960 | -
2-phenyl-1,3-propanediol monocarbamate:NAD+ oxidoreductase | 2-Phenyl-1,3-propanediol monocarbamate + NAD+ ⇌ 3-Carbamoyl-2-phenylpropionaldehyde + H+ + NADH | cytoplasm | - | G421_RS11815 or G421_RS22850 or G421_RS10110 or WP_038808606.1 or WP_038807841.1 or WP_004151164.1 or WP_004192328.1 or G421_RS09950 or G421_RS19210 or G421_RS16065 | -
Styrene-oxide isomerase | Styrene oxide ⇌ phenylacetaldehyde | cytoplasm | - | WP_038808019.1 | -
Styrene Reductase | H+ + NADH + O2 + Styrene → NAD+ + Styrene cis-glycol | cytoplasm | - | G421_RS00100 | -
1,2,4-Trichlorobenzene Reductase | H+ + NADH + O2 + Trichlorobenzene A → NAD+ + 3,4,6-Trichloro-cis-1,2-dihydroxycyclohexa-3,5-diene | cytoplasm | - | G421_RS00100 | -
trans-3-Chloro-2-propene-1-ol:NAD+ oxidoreductase | NAD+ + trans-3-Chloro-2-propene-1-ol ⇌ H+ + NADH + trans-3-Chloroallyl aldehyde | cytoplasm | - | G421_RS11815 or G421_RS22850 or G421_RS10110 or WP_038808606.1 or WP_038807841.1 or WP_004192328.1 or WP_004151164.1 or G421_RS09950 or G421_RS19210 or G421_RS16065 | -
6-thioinosine 5-monophosphate:NAD+ oxidoreductase | 6-Thioinosine 5-monophosphate + H2O + NAD+ ⇌ 6-Thioxanthine 5-monophosphate + H+ + NADH | cytoplasm | - | WP_038808476.1 | -
toluene-4-sulfonate,NADH:oxygen oxidoreductase (3,4-hydroxylating, sulfite-forming) | NADH + O2 + Toluene-4-sulfonate → 4-Methylcatechol + NAD+ + Sulfite | cytoplasm | - | G421_RS00100 | -
Toluate Reductase | H+ + NADPH + O2 + Toluate → cis-1,2-Dihydroxy-4-methylcyclohexa-3,5-diene-1-carboxylate + NADP+ | cytoplasm | - | G421_RS00100 | -
ATP:viomycin O-phosphotransferase | ATP + Viomycin ⇌ ADP + H+ + O-Phosphoviomycin | cytoplasm | - | WP_002884819.1 or G421_RS08415 | -

Genes: WP_038807841.1, WP_038808606.1, G421_RS19210, WP_004151164.1, WP_004192328.1, G421_RS09950, G421_RS16065, G421_RS11815, G421_RS22850, G421_RS10110, WP_002913227.1, WP_002920570.1, G421_RS23180, G421_RS21755, WP_023158325.1, G421_RS00100, WP_002883417.1, G421_RS21565, WP_004175970.1, WP_002883383.1, G421_RS20185, G421_RS17260, G421_RS12620, G421_RS07205, G421_RS18060, G421_RS18050, G421_RS08105, WP_004215084.1, WP_038808599.1, WP_002915158.1, WP_004149616.1, G421_RS04875, WP_038807604.1, G421_RS07665, WP_002913213.1, G421_RS23450, G421_RS00090, G421_RS19685, WP_004184400.1, WP_002889306.1, WP_038807973.1, WP_004210697.1, G421_RS05960, WP_038808019.1, WP_038808476.1, WP_002884819.1, G421_RS08415

Subsystem: Xenobiotics metabolism